AGORA2 Yersinia pseudotuberculosis B 7194: genome-scale metabolic model of Yersinia pseudotuberculosis B 7194 (version 2.01)
AGORA2 reconstructs the metabolism of human-associated microbes: drafts from KBase/ModelSEED refined with the DEMETER pipeline (Heinken et al. 2023, PMID 36658342).

The model has 2115 reactions, 1967 metabolites and 1297 genes. Metabolites by compartment: cytosol 1621, extracellular space 173, periplasm 173.

Subsystems (reactions, genes):
- Transport, periplasmatic: 360, 0
- Glycerophospholipid metabolism: 207, 78
- Exchange/demand reaction: 190, 114
- Fatty acid synthesis: 129, 19
- Nucleotide interconversion: 76, 69
- Arginine and proline metabolism: 44, 75
- Cell wall biosynthesis: 39, 37
- Glycolysis/gluconeogenesis: 35, 49
- Valine, leucine, and isoleucine metabolism: 33, 40
- Methionine and cysteine metabolism: 33, 40
- Lipopolysaccharide biosynthesis: 30, 26
- Pyruvate metabolism: 29, 43
- Folate metabolism: 29, 34
- Xenobiotics metabolism: 29, 30
- Reactions with no subsystem: 29, 16
- Pentose phosphate pathway: 26, 43
- Flavonoid, isoflavonoid, and polyphenol metabolism: 26, 20
- Pentose and glucuronate interconversions: 25, 49
- Ubiquinone and other terpenoid-quinone biosynthesis: 24, 20
- Glycine, serine, alanine, and threonine metabolism: 24, 33
- Pyrimidine synthesis: 23, 18
- Fructose and mannose metabolism: 22, 43
- Citric acid cycle: 21, 36
- Histidine metabolism: 21, 26
- Starch and sucrose metabolism: 20, 21
- NAD metabolism: 20, 25
- Biotin metabolism: 19, 11
- Terpenoid backbone biosynthesis: 19, 18
- Fatty acid oxidation: 18, 20
- Peptide metabolism: 18, 10
- Tyrosine metabolism: 17, 30
- Lysine metabolism: 17, 22
- Aminosugar metabolism: 17, 29
- Glyoxylate and dicarboxylate metabolism: 16, 22
- Inositol phosphate metabolism: 16, 17
- Tryptophan metabolism: 16, 28
- Miscellaneous: 15, 29
- Vitamin B12 metabolism: 15, 13
- Vitamin B6 metabolism: 14, 18
- Vitamin B2 metabolism: 14, 12
- Thiamine metabolism: 14, 21
- Phenylalanine metabolism: 14, 28
- CoA synthesis: 13, 11
- Purine catabolism: 13, 15
- Glutathione metabolism: 13, 24
- Galactose metabolism: 13, 18
- Sulfur metabolism: 13, 24
- Purine synthesis: 13, 14
- Alanine and aspartate metabolism: 13, 19
- Pyrimidine catabolism: 12, 17
- Glutamate metabolism: 12, 18
- Propanoate metabolism: 11, 18
- Urea cycle: 9, 15
- Sphingolipid metabolism: 9, 10
- Heme synthesis: 9, 10
- Butanoate metabolism: 8, 8
- Aminobenzoate degradation: 8, 9
- Beta-alanine metabolism: 8, 17
- N-glycan degradation: 7, 11
- Ascorbate and aldarate metabolism: 6, 7
- Nucleotide sugar metabolism: 6, 10
- O-glycan degradation: 6, 7
- Methane metabolism: 5, 5
- Plant polysaccharide degradation: 5, 5
- Drug metabolism: 5, 1
- Cholesterol metabolism: 5, 8
- Unassigned: 5, 6
- Nucleotide salvage pathway: 4, 6
- Phenylpropanoid biosynthesis: 4, 2
- Squalene and cholesterol synthesis: 4, 6
- Geraniol degradation: 4, 9
- Vitamin A metabolism: 4, 6
- Benzoate degradation: 3, 3
- Zeatin biosynthesis: 3, 4
- Bile acid metabolism: 3, 2
- Nitrogen metabolism: 3, 3
- Fatty acid biosynthesis: 3, 2
- Taurine and hypotaurine metabolism: 3, 6
- Others: 3, 4
- ROS detoxification: 3, 8
- Toluene degradation: 2, 3
- Steroid metabolism: 2, 3
- Atrazine degradation: 2, 2
- Transport, extracellular: 2, 1
- Oxidative phosphorylation: 2, 4
- Diterpenoid biosynthesis: 2, 1
- tRNA Charging: 2, 4
- Histone phosphorylation: 2, 4
- Limonene and pinene degradation: 2, 3
- CoA catabolism: 2, 3
- Isoquinoline alkaloid biosynthesis: 2, 2
- Carbon fixation pathways in prokaryotes: 1, 8
- Glycine, serine and threonine metabolism: 1, 1
- Ether lipid metabolism: 1, 1
- C5-branched dibasic acid metabolism: 1, 3
- Diphthamide synthesis: 1, 1
- Nicotine degradation: 1, 1
- Heparan sulfate degradation: 1, 2
- Tetrahydrobiopterin metabolism: 1, 1
- Glycosphingolipid metabolism: 1, 3
- Arachidonic acid metabolism: 1, 2
- Primary amine metabolism: 1, 1
- Naphthalene degradation: 1, 1
- D-Arginine and D-ornithine metabolism: 1, 2
- Cyanoamino acid metabolism: 1, 3
- Lipoate metabolism: 1, 1
- Phosphatidylinositol phosphate metabolism: 1, 1
- Carbon fixation in photosynthetic organisms: 1, 1
- Selenoamino acid metabolism: 1, 2
- Bile acid synthesis: 1, 3